Biosynthesis of secondary metabolites - Brevundimonas intermedia (part 1 of 2)
KEGG pathway bir01110
Organism: Brevundimonas intermedia (Prokaryotes > Bacteria > Alphaproteobacteria > Brevundimonas)
Projected from a reference pathway through KEGG orthologs, so not all of it need apply to this organism.
Only part of this genome's gene assignments is listed here.
Class: Pathway map

Histidine biosynthesis, PRPP => histidine (module M00026, complete in this genome)
1) 5-Phospho-alpha-D-ribose 1-diphosphate <=> 1-(5-Phospho-D-ribosyl)-ATP. 1-(5-Phospho-D-ribosyl)-ATP + Diphosphate <=> ATP + 5-Phospho-alpha-D-ribose 1-diphosphate (R01071, EC 2.4.2.17). Catalysed by ATP phosphoribosyltransferase: hisG (ACETKC_14865).
2) 1-(5-Phospho-D-ribosyl)-ATP <=> Phosphoribosyl-AMP. 1-(5-Phospho-D-ribosyl)-ATP + H2O <=> Phosphoribosyl-AMP + Diphosphate (R04035, EC 3.6.1.31). Catalysed by phosphoribosyl-AMP cyclohydrolase / phosphoribosyl-ATP pyrophosphohydrolase: hisIE (ACETKC_14895).
3) Phosphoribosyl-AMP <=> 5-(5-Phospho-D-ribosylaminoformimino)-1-(5-phosphoribosyl)-imidazole-4-carboxamide. Phosphoribosyl-AMP + H2O <=> 5-(5-Phospho-D-ribosylaminoformimino)-1-(5-phosphoribosyl)-imidazole-4-carboxamide (R04037, EC 3.5.4.19). Catalysed by phosphoribosyl-AMP cyclohydrolase / phosphoribosyl-ATP pyrophosphohydrolase: hisIE.
4) 5-(5-Phospho-D-ribosylaminoformimino)-1-(5-phosphoribosyl)-imidazole-4-carboxamide <=> N-(5'-Phospho-D-1'-ribulosylformimino)-5-amino-1-(5''-phospho-D-ribosyl)-4-imidazolecarboxamide (R04640, EC 5.3.1.16). Catalysed by phosphoribosylformimino-5-aminoimidazole carboxamide ribotide isomerase: hisA (ACETKC_14885).
5) N-(5'-Phospho-D-1'-ribulosylformimino)-5-amino-1-(5''-phospho-D-ribosyl)-4-imidazolecarboxamide <=> D-erythro-1-(Imidazol-4-yl)glycerol 3-phosphate. N-(5'-Phospho-D-1'-ribulosylformimino)-5-amino-1-(5''-phospho-D-ribosyl)-4-imidazolecarboxamide + L-Glutamine <=> D-erythro-1-(Imidazol-4-yl)glycerol 3-phosphate + 1-(5'-Phosphoribosyl)-5-amino-4-imidazolecarboxamide + L-Glutamate (R04558, EC 4.3.2.10). Catalysed by imidazole glycerol-phosphate synthase subunit HisF: hisF (ACETKC_14890); imidazole glycerol-phosphate synthase subunit HisH: hisH (ACETKC_14880).
6) D-erythro-1-(Imidazol-4-yl)glycerol 3-phosphate <=> 3-(Imidazol-4-yl)-2-oxopropyl phosphate. D-erythro-1-(Imidazol-4-yl)glycerol 3-phosphate <=> 3-(Imidazol-4-yl)-2-oxopropyl phosphate + H2O (R03457, EC 4.2.1.19). Catalysed by imidazoleglycerol-phosphate dehydratase / histidinol-phosphatase: hisB (ACETKC_14875).
7) 3-(Imidazol-4-yl)-2-oxopropyl phosphate <=> L-Histidinol phosphate. L-Histidinol phosphate + 2-Oxoglutarate <=> 3-(Imidazol-4-yl)-2-oxopropyl phosphate + L-Glutamate (R03243, EC 2.6.1.9). Catalysed by histidinol-phosphate aminotransferase: hisC (ACETKC_02165).
8) L-Histidinol phosphate <=> L-Histidinol. L-Histidinol phosphate + H2O <=> L-Histidinol + Orthophosphate (R03013, EC 3.1.3.15). Catalysed by imidazoleglycerol-phosphate dehydratase / histidinol-phosphatase: hisB.
9) L-Histidinol <=> L-Histidinal. L-Histidinol + NAD+ <=> L-Histidinal + NADH + H+ (R03012, EC 1.1.1.23). Catalysed by histidinol dehydrogenase: hisD (ACETKC_14870).
10) L-Histidinal <=> L-Histidine. L-Histidinal + H2O + NAD+ <=> L-Histidine + NADH + H+ (R01163, EC 1.1.1.23). Catalysed by histidinol dehydrogenase: hisD.

Valine/isoleucine biosynthesis, pyruvate => valine / 2-oxobutanoate => isoleucine (module M00019, complete in this genome)
1) Pyruvate <=> (S)-2-Acetolactate. (S)-2-Acetolactate + CO2 <=> 2 Pyruvate (R00226, EC 2.2.1.6). Catalysed by acetolactate synthase I/II/III large subunit: ilvG (ACETKC_03365).
2) (S)-2-Acetolactate <=> 3-Hydroxy-3-methyl-2-oxobutanoic acid (R05071, EC 1.1.1.86). Catalysed by ketol-acid reductoisomerase: ilvC (ACETKC_03360), ilvC (ACETKC_09215).
3) 3-Hydroxy-3-methyl-2-oxobutanoic acid <=> (R)-2,3-Dihydroxy-3-methylbutanoate. (R)-2,3-Dihydroxy-3-methylbutanoate + NADP+ <=> 3-Hydroxy-3-methyl-2-oxobutanoic acid + NADPH + H+ (R04440, EC 1.1.1.86). Catalysed by ketol-acid reductoisomerase: ilvC.
  Alternative to steps 2-3: (S)-2-Acetolactate => (R)-2,3-Dihydroxy-3-methylbutanoate. (R)-2,3-Dihydroxy-3-methylbutanoate + NADP+ <=> (S)-2-Acetolactate + NADPH + H+ (R04439, EC 1.1.1.86). Catalysed by ketol-acid reductoisomerase: ilvC.
4) (R)-2,3-Dihydroxy-3-methylbutanoate <=> 3-Methyl-2-oxobutanoic acid. (R)-2,3-Dihydroxy-3-methylbutanoate <=> 3-Methyl-2-oxobutanoic acid + H2O (R04441, EC 4.2.1.9). Catalysed by dihydroxy-acid dehydratase: ACETKC_03355.
5) 3-Methyl-2-oxobutanoic acid <=> L-Valine. Reaction R01214.
6) New starting compound: 2-Oxobutanoate <=> (S)-2-Aceto-2-hydroxybutanoate. Pyruvate + 2-Oxobutanoate <=> (S)-2-Aceto-2-hydroxybutanoate + CO2 (R08648, EC 2.2.1.6). Catalysed by acetolactate synthase I/II/III large subunit: ilvG.
7) (S)-2-Aceto-2-hydroxybutanoate <=> (R)-3-Hydroxy-3-methyl-2-oxopentanoate (R05069, EC 1.1.1.86). Catalysed by ketol-acid reductoisomerase: ilvC.
8) (R)-3-Hydroxy-3-methyl-2-oxopentanoate <=> (R)-2,3-Dihydroxy-3-methylpentanoate. (R)-2,3-Dihydroxy-3-methylpentanoate + NADP+ <=> (R)-3-Hydroxy-3-methyl-2-oxopentanoate + NADPH + H+ (R05068, EC 1.1.1.86). Catalysed by ketol-acid reductoisomerase: ilvC.
9) (R)-2,3-Dihydroxy-3-methylpentanoate <=> (S)-3-Methyl-2-oxopentanoic acid. (R)-2,3-Dihydroxy-3-methylpentanoate <=> (S)-3-Methyl-2-oxopentanoic acid + H2O (R05070, EC 4.2.1.9). Catalysed by dihydroxy-acid dehydratase: ACETKC_03355.
10) (S)-3-Methyl-2-oxopentanoic acid <=> L-Isoleucine. Reaction R02199.

C5 isoprenoid biosynthesis, non-mevalonate pathway (module M00096, complete in this genome)
1) D-Glyceraldehyde 3-phosphate + Pyruvate <=> 1-Deoxy-D-xylulose 5-phosphate. Pyruvate + D-Glyceraldehyde 3-phosphate <=> 1-Deoxy-D-xylulose 5-phosphate + CO2 (R05636, EC 2.2.1.7). Catalysed by 1-deoxy-D-xylulose-5-phosphate synthase: dxs (ACETKC_13130).
2) 1-Deoxy-D-xylulose 5-phosphate <=> 2-C-Methyl-D-erythritol 4-phosphate. 2-C-Methyl-D-erythritol 4-phosphate + NADP+ <=> 1-Deoxy-D-xylulose 5-phosphate + NADPH + H+ (R05688, EC 1.1.1.267). Catalysed by 1-deoxy-D-xylulose-5-phosphate reductoisomerase: dxr (ACETKC_09760).
3) 2-C-Methyl-D-erythritol 4-phosphate <=> 4-(Cytidine 5'-diphospho)-2-C-methyl-D-erythritol. Reaction R05633.
4) 4-(Cytidine 5'-diphospho)-2-C-methyl-D-erythritol <=> 2-Phospho-4-(cytidine 5'-diphospho)-2-C-methyl-D-erythritol. Reaction R05634.
5) 2-Phospho-4-(cytidine 5'-diphospho)-2-C-methyl-D-erythritol <=> 2-C-Methyl-D-erythritol 2,4-cyclodiphosphate. Reaction R05637.
6) 2-C-Methyl-D-erythritol 2,4-cyclodiphosphate <=> 1-Hydroxy-2-methyl-2-butenyl 4-diphosphate. 2-C-Methyl-D-erythritol 2,4-cyclodiphosphate + 2 Reduced ferredoxin <=> 1-Hydroxy-2-methyl-2-butenyl 4-diphosphate + H2O + 2 Oxidized ferredoxin (R08689, EC 1.17.7.1). Catalysed by (E)-4-hydroxy-3-methylbut-2-enyl-diphosphate synthase: ispG (ACETKC_01710). Alternatively: 1-Hydroxy-2-methyl-2-butenyl 4-diphosphate + H2O + Oxidized flavodoxin <=> 2-C-Methyl-D-erythritol 2,4-cyclodiphosphate + Reduced flavodoxin (R10859, EC 1.17.7.3). Catalysed by (E)-4-hydroxy-3-methylbut-2-enyl-diphosphate synthase: ispG.
7) 1-Hydroxy-2-methyl-2-butenyl 4-diphosphate <=> Isopentenyl diphosphate. 1-Hydroxy-2-methyl-2-butenyl 4-diphosphate + 2 Reduced ferredoxin + 2 H+ <=> Isopentenyl diphosphate + 2 Oxidized ferredoxin + H2O (R05884, EC 1.17.7.4). Catalysed by 4-hydroxy-3-methylbut-2-en-1-yl diphosphate reductase: ispH (ACETKC_04950).
8) Isopentenyl diphosphate <=> Dimethylallyl diphosphate (R01123, EC 5.3.3.2). Catalysed by isopentenyl-diphosphate Delta-isomerase: fni (ACETKC_08430).

Shikimate pathway, phosphoenolpyruvate + erythrose-4P => chorismate (module M00022, complete in this genome)
1) Phosphoenolpyruvate + D-Erythrose 4-phosphate <=> 2-Dehydro-3-deoxy-D-arabino-heptonate 7-phosphate. Reaction R01826.
2) 2-Dehydro-3-deoxy-D-arabino-heptonate 7-phosphate <=> 3-Dehydroquinate. 2-Dehydro-3-deoxy-D-arabino-heptonate 7-phosphate <=> 3-Dehydroquinate + Orthophosphate (R03083, EC 4.2.3.4). Catalysed by 3-dehydroquinate synthase: aroB (ACETKC_10375).
3) 3-Dehydroquinate <=> 3-Dehydroshikimate. 3-Dehydroquinate <=> 3-Dehydroshikimate + H2O (R03084, EC 4.2.1.10). Catalysed by 3-dehydroquinate dehydratase II: aroQ (ACETKC_11150).
4) 3-Dehydroshikimate <=> Shikimate. Reaction R02413.
5) Shikimate <=> Shikimate 3-phosphate. Reaction R02412.
6) Shikimate 3-phosphate <=> 5-O-(1-Carboxyvinyl)-3-phosphoshikimate. Phosphoenolpyruvate + Shikimate 3-phosphate <=> Orthophosphate + 5-O-(1-Carboxyvinyl)-3-phosphoshikimate (R03460, EC 2.5.1.19). Catalysed by 3-phosphoshikimate 1-carboxyvinyltransferase: aroA (ACETKC_01310).
7) 5-O-(1-Carboxyvinyl)-3-phosphoshikimate <=> Chorismate. 5-O-(1-Carboxyvinyl)-3-phosphoshikimate <=> Chorismate + Orthophosphate (R01714, EC 4.2.3.5). Catalysed by chorismate synthase: aroC (ACETKC_05500).

Tryptophan biosynthesis, chorismate => tryptophan (module M00023, complete in this genome)
1) Chorismate <=> Anthranilate. Chorismate + Ammonia <=> Anthranilate + Pyruvate + H2O (R00985, EC 4.1.3.27). Catalysed by anthranilate synthase component I: trpE (ACETKC_09675). Alternatively: Chorismate + L-Glutamine <=> Anthranilate + Pyruvate + L-Glutamate (R00986, EC 4.1.3.27). Catalysed by anthranilate synthase component I: trpE.
2) Anthranilate <=> N-(5-Phospho-D-ribosyl)anthranilate. Reaction R01073.
3) N-(5-Phospho-D-ribosyl)anthranilate <=> 1-(2-Carboxyphenylamino)-1-deoxy-D-ribulose 5-phosphate. Reaction R03509.
4) 1-(2-Carboxyphenylamino)-1-deoxy-D-ribulose 5-phosphate <=> Indoleglycerol phosphate. 1-(2-Carboxyphenylamino)-1-deoxy-D-ribulose 5-phosphate <=> Indoleglycerol phosphate + CO2 + H2O (R03508, EC 4.1.1.48). Catalysed by indole-3-glycerol phosphate synthase: trpC (ACETKC_09695).
5) Indoleglycerol phosphate <=> L-Tryptophan. L-Serine + Indoleglycerol phosphate <=> L-Tryptophan + D-Glyceraldehyde 3-phosphate + H2O (R02722, EC 4.2.1.20). Catalysed by tryptophan synthase alpha chain: trpA (ACETKC_02330).

Glyoxylate cycle (module M00012, complete in this genome)
1) Acetyl-CoA + Oxaloacetate <=> Citrate. Reaction R00351.
2) Citrate <=> cis-Aconitate. Citrate <=> cis-Aconitate + H2O (R01325, EC 4.2.1.3). Catalysed by aconitate hydratase A / 2-methylisocitrate dehydratase: acnA (ACETKC_15885).
3) cis-Aconitate <=> Isocitrate. Isocitrate <=> cis-Aconitate + H2O (R01900, EC 4.2.1.3). Catalysed by aconitate hydratase A / 2-methylisocitrate dehydratase: acnA.
4) Isocitrate <=> Glyoxylate. Isocitrate <=> Succinate + Glyoxylate (R00479, EC 4.1.3.1). Catalysed by isocitrate/methylisocitrate lyase: aceA (ACETKC_12755).
5) Acetyl-CoA + Glyoxylate <=> (S)-Malate. (S)-Malate + CoA <=> Acetyl-CoA + H2O + Glyoxylate (R00472, EC 2.3.3.9). Catalysed by malate synthase: ACETKC_01215.
6) (S)-Malate <=> Oxaloacetate. Reaction R00342.

Leucine biosynthesis, 2-oxoisovalerate => 2-oxoisocaproate (module M00432, complete in this genome)
1) 3-Methyl-2-oxobutanoic acid + Acetyl-CoA <=> alpha-Isopropylmalate. alpha-Isopropylmalate + CoA <=> Acetyl-CoA + 3-Methyl-2-oxobutanoic acid + H2O (R01213, EC 2.3.3.13). Catalysed by 2-isopropylmalate synthase: ACETKC_03375.
2) alpha-Isopropylmalate <=> (2R,3S)-3-Isopropylmalate. alpha-Isopropylmalate <=> 2-Isopropylmaleate + H2O (R03968, EC 4.2.1.33). Catalysed by 3-isopropylmalate/(R)-2-methylmalate dehydratase large subunit: leuC (ACETKC_03380); 3-isopropylmalate/(R)-2-methylmalate dehydratase small subunit: leuD (ACETKC_03385). Then: (2R,3S)-3-Isopropylmalate <=> 2-Isopropylmaleate + H2O (R04001, EC 4.2.1.33). Catalysed by 3-isopropylmalate/(R)-2-methylmalate dehydratase large subunit: leuC; 3-isopropylmalate/(R)-2-methylmalate dehydratase small subunit: leuD.
3) (2R,3S)-3-Isopropylmalate => 4-Methyl-2-oxopentanoate. (2R,3S)-3-Isopropylmalate + NAD+ <=> (2S)-2-Isopropyl-3-oxosuccinate + NADH + H+ (R04426, EC 1.1.1.85). Catalysed by 3-isopropylmalate dehydrogenase: leuB (ACETKC_03390). Then: 4-Methyl-2-oxopentanoate + CO2 <=> (2S)-2-Isopropyl-3-oxosuccinate (R01652). Non-enzymatic.

dTDP-L-Rha biosynthesis, Glc-1P => dTDP-L-Rha (module M00793, complete in this genome)
1) D-Glucose 1-phosphate <=> dTDP-glucose. dTTP + D-Glucose 1-phosphate <=> Diphosphate + dTDP-glucose (R02328, EC 2.7.7.24). Catalysed by glucose-1-phosphate thymidylyltransferase: rfbA (ACETKC_00020), rfbA (ACETKC_16460).
2) dTDP-glucose <=> dTDP-4-oxo-6-deoxy-D-glucose. dTDP-glucose <=> dTDP-4-oxo-6-deoxy-D-glucose + H2O (R06513, EC 4.2.1.46). Catalysed by dTDP-glucose 4,6-dehydratase: rfbB (ACETKC_00010), rfbB (ACETKC_16450).
3) dTDP-4-oxo-6-deoxy-D-glucose <=> dTDP-4-dehydro-beta-L-rhamnose (R06514, EC 5.1.3.13). Catalysed by dTDP-4-dehydrorhamnose 3,5-epimerase: rfbC (ACETKC_00005), rfbC (ACETKC_00065), rfbC (ACETKC_16445).
4) dTDP-4-dehydro-beta-L-rhamnose <=> dTDP-L-rhamnose. dTDP-L-rhamnose + NADP+ <=> dTDP-4-dehydro-beta-L-rhamnose + NADPH + H+ (R02777, EC 1.1.1.133). Catalysed by dTDP-4-dehydrorhamnose reductase: rfbD (ACETKC_00015), rfbD (ACETKC_16455).

Pantothenate biosynthesis, valine/L-aspartate => pantothenate (module M00119, complete in this genome)
1) L-Valine <=> 3-Methyl-2-oxobutanoic acid. Reaction R01214.
2) 3-Methyl-2-oxobutanoic acid <=> 2-Dehydropantoate. 5,10-Methylenetetrahydrofolate + 3-Methyl-2-oxobutanoic acid + H2O <=> Tetrahydrofolate + 2-Dehydropantoate (R01226, EC 2.1.2.11). Catalysed by 3-methyl-2-oxobutanoate hydroxymethyltransferase: panB (ACETKC_10525).
3) 2-Dehydropantoate <=> (R)-Pantoate. Reaction R02472.
4) New starting compound: L-Aspartate <=> beta-Alanine. L-Aspartate <=> beta-Alanine + CO2 (R00489, EC 4.1.1.11). Catalysed by aspartate 1-decarboxylase: panD (ACETKC_03935).
5) (R)-Pantoate + beta-Alanine <=> Pantothenate. ATP + (R)-Pantoate + beta-Alanine <=> AMP + Diphosphate + Pantothenate (R02473, EC 6.3.2.1). Catalysed by pantoate--beta-alanine ligase: panC (ACETKC_05315).

Cysteine biosynthesis, serine => cysteine (module M00021, complete in this genome)
1) L-Serine <=> O-Acetyl-L-serine. L-Serine + Acetyl-CoA <=> O-Acetyl-L-serine + CoA (R00586, EC 2.3.1.30). Catalysed by serine O-acetyltransferase: cysE (ACETKC_06015).
2) O-Acetyl-L-serine + Hydrogen sulfide <=> L-Cysteine. O-Acetyl-L-serine + Hydrogen sulfide <=> L-Cysteine + Acetate (R00897, EC 2.5.1.47). Catalysed by cysteine synthase: ACETKC_11455.

Heme biosynthesis, plants and bacteria, glutamate => heme (module M00121, partly present)
1) L-Glutamate <=> L-Glutamyl-tRNA(Glu). tRNA(Glu) + L-Glutamate + ATP <=> L-Glutamyl-tRNA(Glu) + Diphosphate + AMP (R05578, EC 6.1.1.17). Catalysed by glutamyl-tRNA synthetase: gltX (ACETKC_05295), gltX (ACETKC_09710).
2) L-Glutamyl-tRNA(Glu) <=> (S)-4-Amino-5-oxopentanoate. Reaction R04109.
3) (S)-4-Amino-5-oxopentanoate <=> 5-Aminolevulinate. Reaction R02272.
4) 5-Aminolevulinate <=> Porphobilinogen. 2 5-Aminolevulinate <=> Porphobilinogen + 2 H2O (R00036, EC 4.2.1.24). Catalysed by porphobilinogen synthase: hemB (ACETKC_09630).
5) Porphobilinogen <=> Hydroxymethylbilane. 4 Porphobilinogen + H2O <=> Hydroxymethylbilane + 4 Ammonia (R00084, EC 2.5.1.61). Catalysed by hydroxymethylbilane synthase: hemC (ACETKC_14255).
6) Hydroxymethylbilane <=> Uroporphyrinogen III. Reaction R03165.
7) Uroporphyrinogen III <=> Coproporphyrinogen III. Uroporphyrinogen III <=> Coproporphyrinogen III + 4 CO2 (R03197, EC 4.1.1.37). Catalysed by uroporphyrinogen decarboxylase: hemE (ACETKC_17110).
8) Coproporphyrinogen III <=> Protoporphyrinogen IX. Coproporphyrinogen III + Oxygen <=> Protoporphyrinogen IX + 2 CO2 + 2 H2O (R03220, EC 1.3.3.3). Catalysed by coproporphyrinogen III oxidase: hemF (ACETKC_05250). Alternatively: Coproporphyrinogen III + 2 S-Adenosyl-L-methionine <=> Protoporphyrinogen IX + 2 CO2 + 2 L-Methionine + 2 5'-Deoxyadenosine (R06895, EC 1.3.98.3). Catalysed by oxygen-independent coproporphyrinogen III oxidase: hemN (ACETKC_04830).
9) Protoporphyrinogen IX => Protoporphyrin. Reaction R03222 or R09489 or R12605.
10) Protoporphyrin <=> Heme. Protoporphyrin + Fe2+ <=> Heme + 2 H+ (R00310, EC 4.98.1.1). Catalysed by protoporphyrin/coproporphyrin ferrochelatase: hemH (ACETKC_17105).

Lysine biosynthesis, DAP aminotransferase pathway, aspartate => lysine (module M00527, partly present)
1) L-Aspartate <=> 4-Phospho-L-aspartate. Reaction R00480.
2) 4-Phospho-L-aspartate <=> L-Aspartate 4-semialdehyde. Reaction R02291.
3) L-Aspartate 4-semialdehyde <=> (2S,4S)-4-Hydroxy-2,3,4,5-tetrahydrodipicolinate. L-Aspartate 4-semialdehyde + Pyruvate <=> (2S,4S)-4-Hydroxy-2,3,4,5-tetrahydrodipicolinate + H2O (R10147, EC 4.3.3.7). Catalysed by 4-hydroxy-tetrahydrodipicolinate synthase: dapA (ACETKC_09040).
4) (2S,4S)-4-Hydroxy-2,3,4,5-tetrahydrodipicolinate <=> 2,3,4,5-Tetrahydrodipicolinate. 2,3,4,5-Tetrahydrodipicolinate + NAD+ + H2O <=> (2S,4S)-4-Hydroxy-2,3,4,5-tetrahydrodipicolinate + NADH + H+ (R04198, EC 1.17.1.8). Catalysed by 4-hydroxy-tetrahydrodipicolinate reductase: dapB (ACETKC_00435). Alternatively: 2,3,4,5-Tetrahydrodipicolinate + NADP+ + H2O <=> (2S,4S)-4-Hydroxy-2,3,4,5-tetrahydrodipicolinate + NADPH + H+ (R04199, EC 1.17.1.8). Catalysed by 4-hydroxy-tetrahydrodipicolinate reductase: dapB.
5) 2,3,4,5-Tetrahydrodipicolinate <=> LL-2,6-Diaminoheptanedioate. Reaction R07613.
6) LL-2,6-Diaminoheptanedioate <=> meso-2,6-Diaminoheptanedioate (R02735, EC 5.1.1.7). Catalysed by diaminopimelate epimerase: dapF (ACETKC_16775).
7) meso-2,6-Diaminoheptanedioate <=> L-Lysine. meso-2,6-Diaminoheptanedioate <=> L-Lysine + CO2 (R00451, EC 4.1.1.20). Catalysed by diaminopimelate decarboxylase: lysA (ACETKC_15680).

Siroheme biosynthesis, glutamyl-tRNA => siroheme (module M00846, partly present)
1) L-Glutamyl-tRNA(Glu) <=> (S)-4-Amino-5-oxopentanoate. Reaction R04109.
2) (S)-4-Amino-5-oxopentanoate <=> 5-Aminolevulinate. Reaction R02272.
3) 5-Aminolevulinate <=> Porphobilinogen. Reaction R00036 (hemB), as in step 4 of module M00121.
4) Porphobilinogen <=> Hydroxymethylbilane. Reaction R00084 (hemC), as in step 5 of module M00121.
5) Hydroxymethylbilane <=> Uroporphyrinogen III. Reaction R03165.
6) Uroporphyrinogen III <=> Precorrin 2. 2 S-Adenosyl-L-methionine + Uroporphyrinogen III <=> 2 S-Adenosyl-L-homocysteine + Precorrin 2 (R03194, EC 2.1.1.107). Catalysed by uroporphyrin-III C-methyltransferase / precorrin-2 dehydrogenase / sirohydrochlorin ferrochelatase: cysG (ACETKC_04285).
7) Precorrin 2 <=> Sirohydrochlorin. Precorrin 2 + NAD+ <=> Sirohydrochlorin + NADH + H+ (R03947, EC 1.3.1.76). Catalysed by uroporphyrin-III C-methyltransferase / precorrin-2 dehydrogenase / sirohydrochlorin ferrochelatase: cysG.
8) Sirohydrochlorin <=> Siroheme. Siroheme + 2 H+ <=> Fe2+ + Sirohydrochlorin (R02864, EC 4.99.1.4). Catalysed by uroporphyrin-III C-methyltransferase / precorrin-2 dehydrogenase / sirohydrochlorin ferrochelatase: cysG.

Ornithine-ammonia cycle (module M00978, partly present)
1) Ammonia <=> L-Glutamine. ATP + L-Glutamate + Ammonia <=> ADP + Orthophosphate + L-Glutamine (R00253, EC 6.3.1.2). Catalysed by glutamine synthetase: glnA (ACETKC_08680).
2) L-Glutamine <=> Carbamoyl phosphate. 2 ATP + L-Glutamine + HCO3- + H2O <=> 2 ADP + Orthophosphate + L-Glutamate + Carbamoyl phosphate (R00575, EC 6.3.5.5). Catalysed by carbamoyl-phosphate synthase large subunit: carB (ACETKC_13440); carbamoyl-phosphate synthase small subunit: carA (ACETKC_02915).
3) Carbamoyl phosphate <=> L-Citrulline. Carbamoyl phosphate + L-Ornithine <=> Orthophosphate + L-Citrulline (R01398, EC 2.1.3.3). Catalysed by ornithine carbamoyltransferase: argF (ACETKC_01940).
4) L-Citrulline <=> N-(L-Arginino)succinate. Reaction R01954.
5) N-(L-Arginino)succinate <=> L-Arginine. N-(L-Arginino)succinate <=> Fumarate + L-Arginine (R01086, EC 4.3.2.1). Catalysed by argininosuccinate lyase: argH (ACETKC_15690).
6) L-Arginine <=> CO2 + Ammonia. Reaction R13308.

Further reactions
  Glycine <=> L-Serine. 5,10-Methylenetetrahydrofolate + Glycine + H2O <=> Tetrahydrofolate + L-Serine (R00945, EC 2.1.2.1). Catalysed by glycine hydroxymethyltransferase: glyA (ACETKC_07945).
  Glycine <=> Ammonia. Glycine + Tetrahydrofolate + NAD+ <=> 5,10-Methylenetetrahydrofolate + Ammonia + CO2 + NADH + H+ (R01221, EC 1.4.1.27). Catalysed by glycine cleavage system P protein (glycine dehydrogenase) subunit 1: gcvPA (ACETKC_04995); dihydrolipoyl dehydrogenase: lpdA (ACETKC_09435), lpdA (ACETKC_17005), lpdA (ACETKC_17375); glycine cleavage system T protein (aminomethyltransferase): gcvT (ACETKC_05005); glycine cleavage system H protein: gcvH (ACETKC_05000).
  GTP <=> 2,5-Diamino-6-(5-phospho-D-ribosylamino)pyrimidin-4(3H)-one. GTP + 4 H2O <=> Formate + 2,5-Diamino-6-(5-phospho-D-ribosylamino)pyrimidin-4(3H)-one + 2 Orthophosphate (R00425, EC 3.5.4.25). Catalysed by 3,4-dihydroxy 2-butanone 4-phosphate synthase / GTP cyclohydrolase II: ribB (ACETKC_07965).
  D-Ribulose 5-phosphate <=> L-3,4-Dihydroxybutan-2-one 4-phosphate. D-Ribulose 5-phosphate <=> L-3,4-Dihydroxybutan-2-one 4-phosphate + Formate (R07281, EC 4.1.99.12). Catalysed by 3,4-dihydroxy 2-butanone 4-phosphate synthase / GTP cyclohydrolase II: ribB.
  5-Amino-6-(1-D-ribitylamino)uracil + L-3,4-Dihydroxybutan-2-one 4-phosphate <=> 6,7-Dimethyl-8-(D-ribityl)lumazine. 5-Amino-6-(1-D-ribitylamino)uracil + L-3,4-Dihydroxybutan-2-one 4-phosphate <=> 6,7-Dimethyl-8-(D-ribityl)lumazine + 2 H2O + Orthophosphate (R04457, EC 2.5.1.78). Catalysed by 6,7-dimethyl-8-ribityllumazine synthase: ribH (ACETKC_07970).
  2-Polyprenyl-6-hydroxyphenol <=> 2-Polyprenyl-6-methoxyphenol. 2-Polyprenyl-6-hydroxyphenol + S-Adenosyl-L-methionine <=> 2-Polyprenyl-6-methoxyphenol + S-Adenosyl-L-homocysteine (R08769, EC 2.1.1.222). Catalysed by 2-polyprenyl-6-hydroxyphenyl methylase / 3-demethylubiquinone-9 3-methyltransferase: ubiG (ACETKC_01730).
  2-Polyprenyl-6-methoxyphenol <=> 2-Methoxy-6-all-trans-polyprenyl-1,4-benzoquinol. 2-Polyprenyl-6-methoxyphenol + Oxygen <=> 2-Methoxy-6-all-trans-polyprenyl-1,4-benzoquinol + H2O (R12658, EC 1.14.13.-). Catalysed by 2-octaprenyl-6-methoxyphenol hydroxylase: ACETKC_16750.
  3-Demethylubiquinol <=> Ubiquinol. S-Adenosyl-L-methionine + 3-Demethylubiquinol <=> S-Adenosyl-L-homocysteine + Ubiquinol (R12657, EC 2.1.1.64). Catalysed by 2-polyprenyl-6-hydroxyphenyl methylase / 3-demethylubiquinone-9 3-methyltransferase: ubiG.
  3,4-Dihydroxy-L-phenylalanine <=> 4,5-seco-Dopa. 3,4-Dihydroxy-L-phenylalanine + Oxygen <=> 4,5-seco-Dopa (R08836, EC 1.13.11.-). Catalysed by 4,5-DOPA dioxygenase extradiol: ygiD (ACETKC_09515).
  Glycine <=> 5-Aminolevulinate. Succinyl-CoA + Glycine <=> 5-Aminolevulinate + CoA + CO2 (R00830, EC 2.3.1.37). Catalysed by 5-aminolevulinate synthase: hemA (ACETKC_07935).
  Indoleglycerol phosphate <=> Indole. Indoleglycerol phosphate <=> Indole + D-Glyceraldehyde 3-phosphate (R02340, EC 4.2.1.20). Catalysed by tryptophan synthase alpha chain: trpA.
  L-Methionine <=> S-Adenosyl-L-methionine. Orthophosphate + Diphosphate + S-Adenosyl-L-methionine <=> ATP + L-Methionine + H2O (R00177, EC 2.5.1.6). Catalysed by S-adenosylmethionine synthetase: metK (ACETKC_14285).
  L-Homoserine <=> O-Phospho-L-homoserine. ATP + L-Homoserine <=> ADP + O-Phospho-L-homoserine (R01771, EC 2.7.1.39). Catalysed by homoserine kinase type II: thrB (ACETKC_02955).
  O-Phospho-L-homoserine <=> L-Threonine. O-Phospho-L-homoserine + H2O <=> L-Threonine + Orthophosphate (R01466, EC 4.2.3.1). Catalysed by threonine synthase: thrC (ACETKC_02975).
  Chorismate <=> Prephenate (R01715, EC 5.4.99.5). Catalysed by chorismate mutase / prephenate dehydratase: ACETKC_08180.
  Prephenate <=> Phenylpyruvate. Prephenate <=> Phenylpyruvate + H2O + CO2 (R01373, EC 4.2.1.51). Catalysed by chorismate mutase / prephenate dehydratase: ACETKC_08180.
  Phenylpyruvate <=> L-Phenylalanine. L-Phenylalanine + 2-Oxoglutarate <=> Phenylpyruvate + L-Glutamate (R00694, EC 2.6.1.9). Catalysed by histidinol-phosphate aminotransferase: hisC.
